1965625.0 (lanl/friendlyNets): Exchange and demand reactions
Organism: Olsenella sp. An290
85 reactions.

Boundary reactions, extracellular space, both ways: Galactose; L-methionine R-oxide; Pb; L-alanylglycine; ala-L-Thr-L; PPi; H+; ala-L-glu-L; Salicin; Cd2+; Cbl; GLUM; D-Fructose; Cu2+; L-Leucine; D-Mannitol; Cys-Gly; Maltose; K+; Gly-Met; Phosphate; L-Methionine; ala-L-asp-L; Sucrose; Dulcose; Gly-Phe; D-Methionine; N-Acetyl-D-glucosamine; Gly-Cys; Ursin; XAN; Gly-Gln; Riboflavin; Sorbitol; Molybdate; D-Mannose; Fe2+; L-Tryptophan; Formate; Gly-Tyr; Na+; Mn2+; Co2+; L-Methionine S-oxide; Hg2+; Ala-Leu; gly-asp-L; D-Glucose; TRHL; gly-pro-L; Mg; Gly-Leu; L-Isoleucine; BIOT; Vitamin B12; gly-glu-L; Ala-Gln; Uracil; L-Glutamine; met-L-ala-L; L-Valine; gly-asn-L; Ala-His; Thiamin; CELB; Calomide; Ala-Ala; Cl-; H2O; fe3; O2; CO2.

Boundary reactions, cytosol, leaves the system: Biomass; glycogen(n-1); S-Adenosyl-4-methylthio-2-oxobutanoate.

Boundary reactions, extracellular space, enters the system: NADP; Deoxyadenosine; Folate; Zn2+; Ca2+; CoA; 8-Amino-7-oxononanoate; Heme; 1,2-Diacyl-sn-glycerol dioctadecanoyl.

Boundary reactions, extracellular space, leaves the system: 7-8-Diaminononanoate.